Metabolic pathways - Salinibacterium sp. dk2585 (part 2 of 6)
KEGG pathway sald01100
Organism: Salinibacterium sp. dk2585 (Prokaryotes > Bacteria > Actinomycetota > Salinibacterium)
Projected from a reference pathway through KEGG orthologs, so not all of it need apply to this organism.

## Deoxyribonucleotide biosynthesis, ADP/GDP/CDP/UDP => dATP/dGTP/dCTP/dUTP (module M00053, complete in this genome)
(7) New starting compound: UDP <=> dUDP. dUDP + Thioredoxin disulfide + H2O <=> Thioredoxin + UDP (R02018, EC 1.17.4.1). Catalysed by ribonucleoside-diphosphate reductase alpha chain: FVA74_10795; ribonucleoside-diphosphate reductase beta chain: FVA74_10785.
(8) dUDP <=> dUTP. ATP + dUDP <=> ADP + dUTP (R02331, EC 2.7.4.6). Catalysed by nucleoside-diphosphate kinase: FVA74_07560.

## UDP-MurNAc biosynthesis, Fru-6P => UDP-MurNAc (module M00995, complete in this genome)
(1) D-Fructose 6-phosphate <=> D-Glucosamine 6-phosphate. L-Glutamine + D-Fructose 6-phosphate <=> L-Glutamate + D-Glucosamine 6-phosphate (R00768, EC 2.6.1.16). Catalysed by glutamine---fructose-6-phosphate transaminase (isomerizing): glmS (FVA74_02935).
(2) D-Glucosamine 6-phosphate <=> alpha-D-Glucosamine 1-phosphate. alpha-D-Glucosamine 1-phosphate <=> D-Glucosamine 6-phosphate (R02060, EC 5.4.2.10). Catalysed by phosphoglucosamine mutase: FVA74_02925.
(3) alpha-D-Glucosamine 1-phosphate <=> N-Acetyl-alpha-D-glucosamine 1-phosphate. Acetyl-CoA + alpha-D-Glucosamine 1-phosphate <=> CoA + N-Acetyl-alpha-D-glucosamine 1-phosphate (R05332, EC 2.3.1.157). Catalysed by bifunctional UDP-N-acetylglucosamine pyrophosphorylase / glucosamine-1-phosphate N-acetyltransferase: glmU (FVA74_10575).
(4) N-Acetyl-alpha-D-glucosamine 1-phosphate <=> UDP-N-acetyl-alpha-D-glucosamine. UTP + N-Acetyl-alpha-D-glucosamine 1-phosphate <=> Diphosphate + UDP-N-acetyl-alpha-D-glucosamine (R00416, EC 2.7.7.23). Catalysed by bifunctional UDP-N-acetylglucosamine pyrophosphorylase / glucosamine-1-phosphate N-acetyltransferase: glmU.
(5) UDP-N-acetyl-alpha-D-glucosamine <=> UDP-N-acetyl-3-(1-carboxyvinyl)-D-glucosamine. Phosphoenolpyruvate + UDP-N-acetyl-alpha-D-glucosamine <=> UDP-N-acetyl-3-(1-carboxyvinyl)-D-glucosamine + Orthophosphate (R00660, EC 2.5.1.7). Catalysed by UDP-N-acetylglucosamine 1-carboxyvinyltransferase: murA (FVA74_04635).
(6) UDP-N-acetyl-3-(1-carboxyvinyl)-D-glucosamine <=> UDP-N-acetylmuramate. UDP-N-acetylmuramate + NAD+ <=> UDP-N-acetyl-3-(1-carboxyvinyl)-D-glucosamine + NADH + H+ (R03191, EC 1.3.1.98). Catalysed by UDP-N-acetylmuramate dehydrogenase: FVA74_12480. Alternatively: UDP-N-acetylmuramate + NADP+ <=> UDP-N-acetyl-3-(1-carboxyvinyl)-D-glucosamine + NADPH + H+ (R03192, EC 1.3.1.98). Catalysed by UDP-N-acetylmuramate dehydrogenase: FVA74_12480.

## Methylcitrate cycle (module M00982, complete in this genome)
(1) Oxaloacetate + Propanoyl-CoA <=> 2-Methylcitrate. 2-Methylcitrate + CoA <=> Propanoyl-CoA + Oxaloacetate + H2O (R00931, EC 2.3.3.5). Catalysed by 2-methylcitrate synthase: FVA74_10715.
(2) 2-Methylcitrate <=> 2-Methyl-trans-aconitate. Reaction R11263. No gene is listed for this step.
(3) 2-Methyl-trans-aconitate <=> (Z)-But-2-ene-1,2,3-tricarboxylate. Reaction R11264. No gene is listed for this step.
- Alternative to steps 2-3: 2-Methylcitrate <=> (Z)-But-2-ene-1,2,3-tricarboxylate. 2-Methylcitrate <=> (Z)-But-2-ene-1,2,3-tricarboxylate + H2O (R04424, EC 4.2.1.79). Catalysed by 2-methylcitrate dehydratase: FVA74_10725.
(4) (Z)-But-2-ene-1,2,3-tricarboxylate <=> (2S,3R)-3-Hydroxybutane-1,2,3-tricarboxylate. (2S,3R)-3-Hydroxybutane-1,2,3-tricarboxylate <=> (Z)-But-2-ene-1,2,3-tricarboxylate + H2O (R04425, EC 4.2.1.99). Catalysed by aconitate hydratase A / 2-methylisocitrate dehydratase: FVA74_06780.
(5) (2S,3R)-3-Hydroxybutane-1,2,3-tricarboxylate <=> Succinate. (2S,3R)-3-Hydroxybutane-1,2,3-tricarboxylate <=> Pyruvate + Succinate (R00409, EC 4.1.3.30). Catalysed by isocitrate/methylisocitrate lyase: FVA74_09855; methylisocitrate lyase: prpB (FVA74_10720).
(6) Succinate <=> Fumarate. Reaction R02164 (FVA74_03795, FVA74_03790, sdhC, FVA74_03800), as in step 8 of module M00009.
(7) Fumarate <=> (S)-Malate. Reaction R01082 (FVA74_10360), as in step 9 of module M00009.
(8) (S)-Malate <=> Oxaloacetate. Reaction R00361 (FVA74_03400), as in step 10 of module M00009.

## Threonine biosynthesis, aspartate => homoserine => threonine (module M00018, complete in this genome)
(1) L-Aspartate <=> 4-Phospho-L-aspartate. Reaction R00480 (FVA74_03390), as in step 1 of module M00016.
(2) 4-Phospho-L-aspartate <=> L-Aspartate 4-semialdehyde. Reaction R02291 (FVA74_03395), as in step 2 of module M00016.
(3) L-Aspartate 4-semialdehyde <=> L-Homoserine. L-Homoserine + NAD+ <=> L-Aspartate 4-semialdehyde + NADH + H+ (R01773, EC 1.1.1.3). Catalysed by homoserine dehydrogenase: FVA74_09385. Alternatively: L-Homoserine + NADP+ <=> L-Aspartate 4-semialdehyde + NADPH + H+ (R01775, EC 1.1.1.3). Catalysed by homoserine dehydrogenase: FVA74_09385.
(4) L-Homoserine <=> O-Phospho-L-homoserine. ATP + L-Homoserine <=> ADP + O-Phospho-L-homoserine (R01771, EC 2.7.1.39). Catalysed by homoserine kinase: FVA74_09375.
(5) O-Phospho-L-homoserine <=> L-Threonine. O-Phospho-L-homoserine + H2O <=> L-Threonine + Orthophosphate (R01466, EC 4.2.3.1). Catalysed by threonine synthase: FVA74_09380.

## Pyrimidine deoxyribonucleotide biosynthesis, UDP => dTTP (module M00938, complete in this genome)
(1) UDP <=> dUDP. Reaction R02018 (FVA74_10795, FVA74_10785), as in step 7 of module M00053.
(2) dUDP <=> dUTP. Reaction R02331 (FVA74_07560), as in step 8 of module M00053.
(3) dUTP <=> dUMP. dUTP + H2O <=> dUMP + Diphosphate (R02100, EC 3.6.1.23). Catalysed by dUTP diphosphatase: FVA74_06795.
(4) dUMP <=> dTMP. dUMP + 5,10-Methylenetetrahydrofolate <=> Dihydrofolate + dTMP (R02101, EC 2.1.1.45). Catalysed by thymidylate synthase: FVA74_08815.
(5) dTMP <=> dTDP. ATP + dTMP <=> ADP + dTDP (R02094, EC 2.7.4.9). Catalysed by dTMP kinase: FVA74_03480.
(6) dTDP <=> dTTP. ATP + dTDP <=> ADP + dTTP (R02093, EC 2.7.4.6). Catalysed by nucleoside-diphosphate kinase: FVA74_07560.

## Ornithine-ammonia cycle (module M00978, complete in this genome)
(1) Ammonia <=> L-Glutamine. ATP + L-Glutamate + Ammonia <=> ADP + Orthophosphate + L-Glutamine (R00253, EC 6.3.1.2). Catalysed by glutamine synthetase: glnA (FVA74_06900), glnA (FVA74_06910).
(2) L-Glutamine <=> Carbamoyl phosphate. 2 ATP + L-Glutamine + HCO3- + H2O <=> 2 ADP + Orthophosphate + L-Glutamate + Carbamoyl phosphate (R00575, EC 6.3.5.5). Catalysed by carbamoyl-phosphate synthase large subunit: carB (FVA74_06515); carbamoyl-phosphate synthase small subunit: carA (FVA74_06520).
(3) Carbamoyl phosphate <=> L-Citrulline. Carbamoyl phosphate + L-Ornithine <=> Orthophosphate + L-Citrulline (R01398, EC 2.1.3.3). Catalysed by ornithine carbamoyltransferase: argF (FVA74_08610).
(4) L-Citrulline <=> N-(L-Arginino)succinate. ATP + L-Citrulline + L-Aspartate <=> AMP + Diphosphate + N-(L-Arginino)succinate (R01954, EC 6.3.4.5). Catalysed by argininosuccinate synthase: argG (FVA74_01210).
(5) N-(L-Arginino)succinate <=> L-Arginine. N-(L-Arginino)succinate <=> Fumarate + L-Arginine (R01086, EC 4.3.2.1). Catalysed by argininosuccinate lyase: argH (FVA74_08605).
(6) L-Arginine <=> CO2 + Ammonia. L-Arginine + 2 H2O <=> L-Ornithine + CO2 + 2 Ammonia (R13308, EC 3.5.3.27). Catalysed by arginine dihydrolase: FVA74_13195.

## Ornithine biosynthesis, glutamate => ornithine (module M00028, complete in this genome)
(1) L-Glutamate <=> N-Acetyl-L-glutamate. Acetyl-CoA + L-Glutamate <=> CoA + N-Acetyl-L-glutamate (R00259, EC 2.3.1.1). Catalysed by amino-acid N-acetyltransferase: FVA74_02430; glutamate N-acetyltransferase / amino-acid N-acetyltransferase: argJ (FVA74_08625).
(2) N-Acetyl-L-glutamate <=> N-Acetyl-L-glutamate 5-phosphate. ATP + N-Acetyl-L-glutamate <=> ADP + N-Acetyl-L-glutamate 5-phosphate (R02649, EC 2.7.2.8). Catalysed by acetylglutamate kinase: argB (FVA74_08620).
(3) N-Acetyl-L-glutamate 5-phosphate <=> N-Acetyl-L-glutamate 5-semialdehyde. N-Acetyl-L-glutamate 5-semialdehyde + Orthophosphate + NADP+ <=> N-Acetyl-L-glutamate 5-phosphate + NADPH + H+ (R03443, EC 1.2.1.38). Catalysed by N-acetyl-gamma-glutamyl-phosphate reductase: FVA74_08630.
(4) N-Acetyl-L-glutamate 5-semialdehyde <=> N-Acetylornithine. N-Acetylornithine + 2-Oxoglutarate <=> N-Acetyl-L-glutamate 5-semialdehyde + L-Glutamate (R02283, EC 2.6.1.11). Catalysed by acetylornithine/N-succinyldiaminopimelate aminotransferase: FVA74_08615.
(5) N-Acetylornithine <=> L-Ornithine. N-Acetylornithine + L-Glutamate <=> L-Ornithine + N-Acetyl-L-glutamate (R02282, EC 2.3.1.35). Catalysed by glutamate N-acetyltransferase / amino-acid N-acetyltransferase: argJ.

## Guanine ribonucleotide biosynthesis, IMP => GDP,GTP (module M00050, complete in this genome)
(1) IMP <=> Xanthosine 5'-phosphate. IMP + NAD+ + H2O <=> Xanthosine 5'-phosphate + NADH + H+ (R01130, EC 1.1.1.205). Catalysed by IMP dehydrogenase: guaB (FVA74_03025), FVA74_12405.
(2) Xanthosine 5'-phosphate <=> GMP. ATP + Xanthosine 5'-phosphate + Ammonia <=> AMP + Diphosphate + GMP (R01230, EC 6.3.5.2). Catalysed by GMP synthase (glutamine-hydrolysing): guaA (FVA74_12380), FVA74_12910. Alternatively: ATP + Xanthosine 5'-phosphate + L-Glutamine + H2O <=> AMP + Diphosphate + GMP + L-Glutamate (R01231, EC 6.3.5.2). Catalysed by GMP synthase (glutamine-hydrolysing): guaA, FVA74_12910.
(3) GMP <=> GDP. ATP + GMP <=> ADP + GDP (R00332, EC 2.7.4.8). Catalysed by guanylate kinase: FVA74_06505.
(4) GDP <=> GTP. ATP + GDP <=> ADP + GTP (R00330, EC 2.7.4.6). Catalysed by nucleoside-diphosphate kinase: FVA74_07560.

## Pyrimidine ribonucleotide biosynthesis, UMP => UDP/UTP,CDP/CTP (module M00052, complete in this genome)
(1) UMP <=> UDP. ATP + UMP <=> ADP + UDP (R00158, EC 2.7.4.22). Catalysed by uridylate kinase: FVA74_08345.
(2) UDP <=> UTP. ATP + UDP <=> ADP + UTP (R00156, EC 2.7.4.6). Catalysed by nucleoside-diphosphate kinase: FVA74_07560.
(3) UTP <=> CTP. ATP + UTP + Ammonia <=> ADP + Orthophosphate + CTP (R00571, EC 6.3.4.2). Catalysed by CTP synthase: FVA74_04880. Alternatively: ATP + UTP + L-Glutamine + H2O <=> ADP + Orthophosphate + CTP + L-Glutamate (R00573, EC 6.3.4.2). Catalysed by CTP synthase: FVA74_04880.
(4) CTP <=> CDP. ATP + CDP <=> ADP + CTP (R00570, EC 2.7.4.6). Catalysed by nucleoside-diphosphate kinase: FVA74_07560.

## Ectoine biosynthesis, aspartate => ectoine (module M00033, complete in this genome)
(1) L-Aspartate <=> 4-Phospho-L-aspartate. Reaction R00480 (FVA74_03390), as in step 1 of module M00016.
(2) 4-Phospho-L-aspartate <=> L-Aspartate 4-semialdehyde. Reaction R02291 (FVA74_03395), as in step 2 of module M00016.
(3) L-Aspartate 4-semialdehyde <=> L-2,4-Diaminobutanoate. L-Glutamate + L-Aspartate 4-semialdehyde <=> 2-Oxoglutarate + L-2,4-Diaminobutanoate (R06977, EC 2.6.1.76). Catalysed by diaminobutyrate-2-oxoglutarate transaminase: ectB (FVA74_05335).
(4) L-2,4-Diaminobutanoate <=> N(gamma)-Acetyldiaminobutyrate. L-2,4-Diaminobutanoate + Acetyl-CoA <=> N(gamma)-Acetyldiaminobutyrate + CoA (R06978, EC 2.3.1.178). Catalysed by L-2,4-diaminobutyric acid acetyltransferase: ectA (FVA74_05340).
(5) N(gamma)-Acetyldiaminobutyrate <=> Ectoine. N(gamma)-Acetyldiaminobutyrate <=> H2O + Ectoine (R06979, EC 4.2.1.108). Catalysed by L-ectoine synthase: FVA74_05330.

## NAD biosynthesis, aspartate => quinolinate => NAD (module M00115, complete in this genome)
(1) L-Aspartate <=> Iminoaspartate. L-Aspartate + Oxygen <=> Iminoaspartate + Hydrogen peroxide (R00481, EC 1.4.3.16). Catalysed by L-aspartate oxidase: nadB (FVA74_07200).
(2) Iminoaspartate <=> Quinolinate. Quinolinate + 2 H2O + Orthophosphate <=> Iminoaspartate + Glycerone phosphate (R04292, EC 2.5.1.72). Catalysed by quinolinate synthase: nadA (FVA74_07205).
(3) Quinolinate <=> Nicotinate D-ribonucleotide. Nicotinate D-ribonucleotide + Diphosphate + CO2 <=> Quinolinate + 5-Phospho-alpha-D-ribose 1-diphosphate (R03348, EC 2.4.2.19). Catalysed by nicotinate-nucleotide pyrophosphorylase (carboxylating): FVA74_07195.
(4) Nicotinate D-ribonucleotide <=> Deamino-NAD+. ATP + Nicotinate D-ribonucleotide <=> Diphosphate + Deamino-NAD+ (R03005, EC 2.7.7.18). Catalysed by nicotinate-nucleotide adenylyltransferase: FVA74_07505.
(5) Deamino-NAD+ <=> NAD+. ATP + Deamino-NAD+ + L-Glutamine + H2O <=> AMP + Diphosphate + NAD+ + L-Glutamate (R00257, EC 6.3.5.1). Catalysed by NAD+ synthase (glutamine-hydrolysing): FVA74_06915.

## Pantothenate biosynthesis, valine/L-aspartate => pantothenate (module M00119, complete in this genome)
(1) L-Valine <=> 3-Methyl-2-oxobutanoic acid. Reaction R01214 (FVA74_04485), as in step 5 of module M00019.
(2) 3-Methyl-2-oxobutanoic acid <=> 2-Dehydropantoate. 5,10-Methylenetetrahydrofolate + 3-Methyl-2-oxobutanoic acid + H2O <=> Tetrahydrofolate + 2-Dehydropantoate (R01226, EC 2.1.2.11). Catalysed by 3-methyl-2-oxobutanoate hydroxymethyltransferase: panB (FVA74_06920).
(3) 2-Dehydropantoate <=> (R)-Pantoate. (R)-Pantoate + NADP+ <=> 2-Dehydropantoate + NADPH + H+ (R02472, EC 1.1.1.169). Catalysed by 2-dehydropantoate 2-reductase: FVA74_09060.
(4) New starting compound: L-Aspartate <=> beta-Alanine. L-Aspartate <=> beta-Alanine + CO2 (R00489, EC 4.1.1.11, 4.1.1.15). Catalysed by aspartate 1-decarboxylase: FVA74_13250; glutamate decarboxylase: FVA74_10455.
(5) (R)-Pantoate + beta-Alanine <=> Pantothenate. ATP + (R)-Pantoate + beta-Alanine <=> AMP + Diphosphate + Pantothenate (R02473, EC 6.3.2.1). Catalysed by pantoate--beta-alanine ligase: FVA74_02375.

## Coenzyme A biosynthesis, pantothenate => CoA (module M00120, complete in this genome)
(1) Pantothenate <=> D-4'-Phosphopantothenate. ATP + Pantothenate <=> ADP + D-4'-Phosphopantothenate (R03018, EC 2.7.1.33). Catalysed by type I pantothenate kinase: FVA74_02930.
(2) D-4'-Phosphopantothenate <=> (R)-4'-Phosphopantothenoyl-L-cysteine. CTP + D-4'-Phosphopantothenate + L-Cysteine <=> CMP + Diphosphate + (R)-4'-Phosphopantothenoyl-L-cysteine (R04231, EC 6.3.2.5). Catalysed by phosphopantothenoylcysteine decarboxylase / phosphopantothenate---cysteine ligase: coaBC (FVA74_06495).
(3) (R)-4'-Phosphopantothenoyl-L-cysteine <=> Pantetheine 4'-phosphate. (R)-4'-Phosphopantothenoyl-L-cysteine <=> Pantetheine 4'-phosphate + CO2 (R03269, EC 4.1.1.36). Catalysed by phosphopantothenoylcysteine decarboxylase / phosphopantothenate---cysteine ligase: coaBC.
(4) Pantetheine 4'-phosphate <=> Dephospho-CoA. ATP + Pantetheine 4'-phosphate <=> Diphosphate + Dephospho-CoA (R03035, EC 2.7.7.3). Catalysed by pantetheine-phosphate adenylyltransferase: coaD (FVA74_04700).
(5) Dephospho-CoA <=> CoA. ATP + Dephospho-CoA <=> ADP + CoA (R00130, EC 2.7.1.24). Catalysed by dephospho-CoA kinase: FVA74_06345.

## Adenine ribonucleotide biosynthesis, IMP => ADP,ATP (module M00049, complete in this genome)
(1) IMP <=> N6-(1,2-Dicarboxyethyl)-AMP. GTP + IMP + L-Aspartate <=> GDP + Orthophosphate + N6-(1,2-Dicarboxyethyl)-AMP (R01135, EC 6.3.4.4). Catalysed by adenylosuccinate synthase: FVA74_01290.
(2) N6-(1,2-Dicarboxyethyl)-AMP <=> AMP. N6-(1,2-Dicarboxyethyl)-AMP <=> Fumarate + AMP (R01083, EC 4.3.2.2). Catalysed by adenylosuccinate lyase: purB.
(3) AMP <=> ADP. ATP + AMP <=> 2 ADP (R00127, EC 2.7.4.3). Catalysed by adenylate kinase: FVA74_02865.
(4) ADP <=> ATP. ATP + NDP <=> ADP + Nucleoside triphosphate (R00331, EC 2.7.4.6). Catalysed by nucleoside-diphosphate kinase: FVA74_07560.

## UDP-Glc biosynthesis, Glc => UDP-Glc (module M00549, complete in this genome)
(1) alpha-D-Glucose <=> alpha-D-Glucose 6-phosphate. Reaction R01786 (FVA74_05585), as in step 1 of module M00001. Alternatively: Reaction R02189 (FVA74_06940), as in step 1 of module M00001.
(2) alpha-D-Glucose 6-phosphate <=> D-Glucose 1-phosphate. D-Glucose 1-phosphate <=> alpha-D-Glucose 6-phosphate (R00959, EC 5.4.2.2). Catalysed by phosphoglucomutase: FVA74_13105.
(3) D-Glucose 1-phosphate <=> UDP-glucose. UTP + D-Glucose 1-phosphate <=> Diphosphate + UDP-glucose (R00289, EC 2.7.7.9). Catalysed by UTP--glucose-1-phosphate uridylyltransferase: galU (FVA74_11305).

## Glycine cleavage system (module M00621, complete in this genome)
(1) Glycine + Lipoylprotein <=> [Protein]-S8-aminomethyldihydrolipoyllysine + CO2 (R03425, EC 1.4.4.2). Catalysed by glycine cleavage system P protein (glycine dehydrogenase): gcvP (FVA74_10175).
(2) [Protein]-S8-aminomethyldihydrolipoyllysine + Tetrahydrofolate <=> Dihydrolipoylprotein + 5,10-Methylenetetrahydrofolate + Ammonia (R04125, EC 2.1.2.10). Catalysed by glycine cleavage system T protein (aminomethyltransferase): gcvT (FVA74_10185).
(3) Dihydrolipoylprotein <=> Lipoylprotein. Dihydrolipoylprotein + NAD+ <=> Lipoylprotein + NADH + H+ (R03815, EC 1.8.1.4). Catalysed by dihydrolipoyl dehydrogenase: lpdA.
(4) From the substrate of step 2: Glycine + Tetrahydrofolate <=> Ammonia + 5,10-Methylenetetrahydrofolate. Glycine + Tetrahydrofolate + NAD+ <=> 5,10-Methylenetetrahydrofolate + Ammonia + CO2 + NADH + H+ (R01221, EC 1.4.1.27). Catalysed by glycine cleavage system P protein (glycine dehydrogenase): gcvP; dihydrolipoyl dehydrogenase: lpdA; glycine cleavage system T protein (aminomethyltransferase): gcvT; glycine cleavage system H protein: gcvH (FVA74_10180).

## Galactose degradation, Leloir pathway, galactose => alpha-D-glucose-1P (module M00632, complete in this genome)
(1) D-Galactose <=> alpha-D-Galactose (R10619, EC 5.1.3.3). Catalysed by aldose 1-epimerase: FVA74_12110.
(2) alpha-D-Galactose <=> alpha-D-Galactose 1-phosphate. ATP + alpha-D-Galactose <=> ADP + alpha-D-Galactose 1-phosphate (R01092, EC 2.7.1.6). Catalysed by galactokinase: galK (FVA74_12120).
(3) alpha-D-Galactose 1-phosphate + UDP-glucose <=> UDP-alpha-D-galactose + D-Glucose 1-phosphate. UDP-glucose + alpha-D-Galactose 1-phosphate <=> D-Glucose 1-phosphate + UDP-alpha-D-galactose (R00955, EC 2.7.7.12). Catalysed by UDPglucose--hexose-1-phosphate uridylyltransferase: galT (FVA74_12115).
(4) UDP-alpha-D-galactose <=> UDP-glucose. UDP-glucose <=> UDP-alpha-D-galactose (R00291, EC 5.1.3.2). Catalysed by UDP-glucose 4-epimerase: FVA74_04060, galE (FVA74_04155).

## Leucine biosynthesis, 2-oxoisovalerate => 2-oxoisocaproate (module M00432, complete in this genome)
(1) 3-Methyl-2-oxobutanoic acid + Acetyl-CoA <=> alpha-Isopropylmalate. alpha-Isopropylmalate + CoA <=> Acetyl-CoA + 3-Methyl-2-oxobutanoic acid + H2O (R01213, EC 2.3.3.13). Catalysed by 2-isopropylmalate synthase: leuA (FVA74_07225).
(2) alpha-Isopropylmalate => (2R,3S)-3-Isopropylmalate. alpha-Isopropylmalate <=> 2-Isopropylmaleate + H2O (R03968, EC 4.2.1.33). Catalysed by 3-isopropylmalate/(R)-2-methylmalate dehydratase large subunit: leuC (FVA74_01710); 3-isopropylmalate/(R)-2-methylmalate dehydratase small subunit: leuD (FVA74_01715), leuD (FVA74_04630). Then: (2R,3S)-3-Isopropylmalate <=> 2-Isopropylmaleate + H2O (R04001, EC 4.2.1.33). Catalysed by 3-isopropylmalate/(R)-2-methylmalate dehydratase large subunit: leuC; 3-isopropylmalate/(R)-2-methylmalate dehydratase small subunit: leuD.
(3) (2R,3S)-3-Isopropylmalate <=> 4-Methyl-2-oxopentanoate. (2R,3S)-3-Isopropylmalate + NAD+ <=> (2S)-2-Isopropyl-3-oxosuccinate + NADH + H+ (R04426, EC 1.1.1.85). Catalysed by 3-isopropylmalate dehydrogenase: FVA74_04480. Then: 4-Methyl-2-oxopentanoate + CO2 <=> (2S)-2-Isopropyl-3-oxosuccinate (R01652). Non-enzymatic.

## dTDP-L-Rha biosynthesis, Glc-1P => dTDP-L-Rha (module M00793, complete in this genome)
(1) D-Glucose 1-phosphate <=> dTDP-glucose. dTTP + D-Glucose 1-phosphate <=> Diphosphate + dTDP-glucose (R02328, EC 2.7.7.24). Catalysed by glucose-1-phosphate thymidylyltransferase: rfbA (FVA74_04005).
(2) dTDP-glucose <=> dTDP-4-oxo-6-deoxy-D-glucose. dTDP-glucose <=> dTDP-4-oxo-6-deoxy-D-glucose + H2O (R06513, EC 4.2.1.46). Catalysed by dTDP-glucose 4,6-dehydratase: rfbB (FVA74_03975).
(3) dTDP-4-oxo-6-deoxy-D-glucose <=> dTDP-4-dehydro-beta-L-rhamnose (R06514, EC 5.1.3.13). Catalysed by dTDP-4-dehydrorhamnose 3,5-epimerase: FVA74_04000.
(4) dTDP-4-dehydro-beta-L-rhamnose <=> dTDP-L-rhamnose. dTDP-L-rhamnose + NADP+ <=> dTDP-4-dehydro-beta-L-rhamnose + NADPH + H+ (R02777, EC 1.1.1.133). Catalysed by dTDP-4-dehydrorhamnose reductase: rfbD (FVA74_03960).

## Serine biosynthesis, glycerate-3P => serine (module M00020, complete in this genome)
(1) 3-Phospho-D-glycerate <=> 3-Phosphonooxypyruvate. 3-Phospho-D-glycerate + NAD+ <=> 3-Phosphonooxypyruvate + NADH + H+ (R01513, EC 1.1.1.95). Catalysed by D-3-phosphoglycerate dehydrogenase / 2-oxoglutarate reductase: FVA74_04450.
(2) 3-Phosphonooxypyruvate <=> O-Phospho-L-serine. O-Phospho-L-serine + 2-Oxoglutarate <=> 3-Phosphonooxypyruvate + L-Glutamate (R04173, EC 2.6.1.52). Catalysed by phosphoserine aminotransferase: FVA74_11800.
(3) O-Phospho-L-serine <=> L-Serine. O-Phospho-L-serine + H2O <=> L-Serine + Orthophosphate (R00582, EC 3.1.3.3). Catalysed by phosphoserine phosphatase: serB (FVA74_06190).

## C10-C20 isoprenoid biosynthesis, bacteria (module M00364, complete in this genome)
(1) Dimethylallyl diphosphate + Isopentenyl diphosphate <=> Geranyl diphosphate. Dimethylallyl diphosphate + Isopentenyl diphosphate <=> Diphosphate + Geranyl diphosphate (R01658, EC 2.5.1.1). Catalysed by geranylgeranyl diphosphate synthase, type I: FVA74_05615; geranylgeranyl diphosphate synthase, type II: FVA74_00835.
(2) Geranyl diphosphate + Isopentenyl diphosphate <=> trans,trans-Farnesyl diphosphate. Geranyl diphosphate + Isopentenyl diphosphate <=> Diphosphate + trans,trans-Farnesyl diphosphate (R02003, EC 2.5.1.10). Catalysed by geranylgeranyl diphosphate synthase, type I: FVA74_05615; geranylgeranyl diphosphate synthase, type II: FVA74_00835.
(3) trans,trans-Farnesyl diphosphate + Isopentenyl diphosphate <=> Geranylgeranyl diphosphate. trans,trans-Farnesyl diphosphate + Isopentenyl diphosphate <=> Diphosphate + Geranylgeranyl diphosphate (R02061, EC 2.5.1.29). Catalysed by geranylgeranyl diphosphate synthase, type I: FVA74_05615; geranylgeranyl diphosphate synthase, type II: FVA74_00835.

## Proline biosynthesis, glutamate => proline (module M00015, complete in this genome)
(1) L-Glutamate <=> L-Glutamyl 5-phosphate. ATP + L-Glutamate <=> ADP + L-Glutamyl 5-phosphate (R00239, EC 2.7.2.11). Catalysed by glutamate 5-kinase: proB (FVA74_07520).
(2) L-Glutamyl 5-phosphate <=> L-Glutamate 5-semialdehyde. L-Glutamate 5-semialdehyde + Orthophosphate + NADP+ <=> L-Glutamyl 5-phosphate + NADPH + H+ (R03313, EC 1.2.1.41). Catalysed by glutamate-5-semialdehyde dehydrogenase: FVA74_07515.
(3) L-Glutamate 5-semialdehyde <=> (S)-1-Pyrroline-5-carboxylate. L-Glutamate 5-semialdehyde <=> (S)-1-Pyrroline-5-carboxylate + H2O (R03314). Non-enzymatic.
(4) (S)-1-Pyrroline-5-carboxylate <=> L-Proline. L-Proline + NADP+ <=> (S)-1-Pyrroline-5-carboxylate + NADPH + H+ (R01251, EC 1.5.1.2). Catalysed by pyrroline-5-carboxylate reductase: FVA74_12900.

## GDP-Man biosynthesis, Fru-6P => GDP-Man (module M01000, complete in this genome)
(1) D-Fructose 6-phosphate <=> D-Mannose 6-phosphate. D-Mannose 6-phosphate <=> D-Fructose 6-phosphate (R00772, EC 5.3.1.8). Catalysed by mannose-6-phosphate isomerase: manA (FVA74_04175).
(2) D-Mannose 6-phosphate <=> D-Mannose 1-phosphate (R01818, EC 5.4.2.8). Catalysed by phosphomannomutase: FVA74_03860, FVA74_04205.
(3) D-Mannose 1-phosphate <=> GDP-mannose. GTP + D-Mannose 1-phosphate <=> Diphosphate + GDP-mannose (R00885, EC 2.7.7.13). Catalysed by mannose-1-phosphate guanylyltransferase: FVA74_03810.

## Cysteine biosynthesis, serine => cysteine (module M00021, complete in this genome)
(1) L-Serine <=> O-Acetyl-L-serine. L-Serine + Acetyl-CoA <=> O-Acetyl-L-serine + CoA (R00586, EC 2.3.1.30). Catalysed by serine O-acetyltransferase: cysE (FVA74_02005).
(2) O-Acetyl-L-serine + Hydrogen sulfide <=> L-Cysteine. O-Acetyl-L-serine + Hydrogen sulfide <=> L-Cysteine + Acetate (R00897, EC 2.5.1.47). Catalysed by cysteine synthase: cysK (FVA74_02000).

## Phosphate acetyltransferase-acetate kinase pathway, acetyl-CoA => acetate (module M00579, complete in this genome)
(1) Acetyl-CoA <=> Acetyl phosphate. Acetyl-CoA + Orthophosphate <=> CoA + Acetyl phosphate (R00230, EC 2.3.1.8). Catalysed by phosphate acetyltransferase: FVA74_03365.
(2) Acetyl phosphate <=> Acetate. ATP + Acetate <=> ADP + Acetyl phosphate (R00315, EC 2.7.2.1). Catalysed by acetate kinase: FVA74_03370.

## Proline degradation, proline => glutamate (module M00970, complete in this genome)
(1) L-Proline <=> (S)-1-Pyrroline-5-carboxylate. L-Proline + Quinone <=> (S)-1-Pyrroline-5-carboxylate + Hydroquinone (R01253, EC 1.5.5.2). Catalysed by RHH-type transcriptional regulator, proline utilization regulon repressor / proline dehydrogenase / delta 1-pyrroline-5-carboxylate dehydrogenase: FVA74_00540, FVA74_13215.
(2) (S)-1-Pyrroline-5-carboxylate <=> L-Glutamate 5-semialdehyde. L-Glutamate 5-semialdehyde <=> (S)-1-Pyrroline-5-carboxylate + H2O (R03314). Non-enzymatic.
(3) L-Glutamate 5-semialdehyde <=> L-Glutamate. L-Glutamate 5-semialdehyde + NADP+ + H2O <=> L-Glutamate + NADPH + H+ (R13148, EC 1.2.1.88). Catalysed by 1-pyrroline-5-carboxylate dehydrogenase: FVA74_11430; RHH-type transcriptional regulator, proline utilization regulon repressor / proline dehydrogenase / delta 1-pyrroline-5-carboxylate dehydrogenase: FVA74_00540, FVA74_13215.

## GDP-L-Fuc biosynthesis, GDP-Man => GDP-L-Fuc (module M01016, complete in this genome)
(1) GDP-mannose <=> GDP-4-dehydro-6-deoxy-D-mannose. GDP-mannose <=> GDP-4-dehydro-6-deoxy-D-mannose + H2O (R00888, EC 4.2.1.47). Catalysed by GDPmannose 4,6-dehydratase: gmd (FVA74_04165).
(2) GDP-4-dehydro-6-deoxy-D-mannose <=> GDP-L-fucose. GDP-L-fucose + NADP+ <=> GDP-4-dehydro-6-deoxy-D-mannose + NADPH + H+ (R05692, EC 1.1.1.271). Catalysed by GDP-L-fucose synthase: FVA74_04135.

## beta-Oxidation (module M00087, partly present)
(1) Palmitoyl-CoA <=> trans-Hexadec-2-enoyl-CoA. Palmitoyl-CoA + FAD <=> trans-Hexadec-2-enoyl-CoA + FADH2 (R01279, EC 1.3.3.6, 1.3.8.7). Catalysed by acyl-CoA oxidase: FVA74_02025; acyl-CoA dehydrogenase: FVA74_01560, FVA74_01730, FVA74_12255.
(2) trans-Hexadec-2-enoyl-CoA <=> (S)-3-Hydroxyhexadecanoyl-CoA. Reaction R04738. No gene is listed for this step.
(3) (S)-3-Hydroxyhexadecanoyl-CoA <=> 3-Oxopalmitoyl-CoA. Reaction R04737. No gene is listed for this step.
(4) 3-Oxopalmitoyl-CoA <=> Tetradecanoyl-CoA + Acetyl-CoA. Tetradecanoyl-CoA + Acetyl-CoA <=> CoA + 3-Oxopalmitoyl-CoA (R03991, EC 2.3.1.16). Catalysed by acetyl-CoA acyltransferase: FVA74_03615, FVA74_06765.
(5) Tetradecanoyl-CoA <=> trans-Tetradec-2-enoyl-CoA. Tetradecanoyl-CoA + FAD <=> trans-Tetradec-2-enoyl-CoA + FADH2 (R03990, EC 1.3.3.6, 1.3.8.7). Catalysed by acyl-CoA oxidase: FVA74_02025; acyl-CoA dehydrogenase: FVA74_01560, FVA74_01730, FVA74_12255.
(6) trans-Tetradec-2-enoyl-CoA <=> (S)-3-Hydroxytetradecanoyl-CoA. Reaction R04740. No gene is listed for this step.
(7) (S)-3-Hydroxytetradecanoyl-CoA <=> 3-Oxotetradecanoyl-CoA. Reaction R04739. No gene is listed for this step.
(8) 3-Oxotetradecanoyl-CoA <=> Lauroyl-CoA + Acetyl-CoA. Lauroyl-CoA + Acetyl-CoA <=> CoA + 3-Oxotetradecanoyl-CoA (R03858, EC 2.3.1.16). Catalysed by acetyl-CoA acyltransferase: FVA74_03615, FVA74_06765.
(9) Lauroyl-CoA <=> 2-trans-Dodecenoyl-CoA. Lauroyl-CoA + FAD <=> 2-trans-Dodecenoyl-CoA + FADH2 (R03857, EC 1.3.3.6, 1.3.8.7). Catalysed by acyl-CoA oxidase: FVA74_02025; acyl-CoA dehydrogenase: FVA74_01560, FVA74_01730, FVA74_12255.
(10) 2-trans-Dodecenoyl-CoA <=> (S)-3-Hydroxydodecanoyl-CoA. Reaction R04170. No gene is listed for this step.
(11) (S)-3-Hydroxydodecanoyl-CoA <=> 3-Oxododecanoyl-CoA. Reaction R04741. No gene is listed for this step.
(12) 3-Oxododecanoyl-CoA <=> Decanoyl-CoA + Acetyl-CoA. Decanoyl-CoA + Acetyl-CoA <=> CoA + 3-Oxododecanoyl-CoA (R04742, EC 2.3.1.16). Catalysed by acetyl-CoA acyltransferase: FVA74_03615, FVA74_06765.
(13) Decanoyl-CoA <=> trans-Dec-2-enoyl-CoA. Decanoyl-CoA + FAD <=> trans-Dec-2-enoyl-CoA + FADH2 (R04754, EC 1.3.3.6, 1.3.8.7). Catalysed by acyl-CoA oxidase: FVA74_02025; acyl-CoA dehydrogenase: FVA74_01560, FVA74_01730, FVA74_12255.
(14) trans-Dec-2-enoyl-CoA <=> (S)-Hydroxydecanoyl-CoA. Reaction R04744. No gene is listed for this step.
(15) (S)-Hydroxydecanoyl-CoA <=> 3-Oxodecanoyl-CoA. Reaction R04743. No gene is listed for this step.
(16) 3-Oxodecanoyl-CoA <=> Octanoyl-CoA + Acetyl-CoA. Octanoyl-CoA + Acetyl-CoA <=> CoA + 3-Oxodecanoyl-CoA (R03778, EC 2.3.1.16). Catalysed by acetyl-CoA acyltransferase: FVA74_03615, FVA74_06765.
(17) Octanoyl-CoA <=> trans-Oct-2-enoyl-CoA. Octanoyl-CoA + FAD <=> trans-Oct-2-enoyl-CoA + FADH2 (R03777, EC 1.3.3.6, 1.3.8.7). Catalysed by acyl-CoA oxidase: FVA74_02025; acyl-CoA dehydrogenase: FVA74_01560, FVA74_01730, FVA74_12255.
(18) trans-Oct-2-enoyl-CoA <=> (S)-3-Hydroxyoctanoyl-CoA. Reaction R04746. No gene is listed for this step.
(19) (S)-3-Hydroxyoctanoyl-CoA <=> 3-Oxooctanoyl-CoA. Reaction R04745. No gene is listed for this step.
(20) 3-Oxooctanoyl-CoA <=> Hexanoyl-CoA + Acetyl-CoA. Hexanoyl-CoA + Acetyl-CoA <=> CoA + 3-Oxooctanoyl-CoA (R04747, EC 2.3.1.16). Catalysed by acetyl-CoA acyltransferase: FVA74_03615, FVA74_06765.
(21) Hexanoyl-CoA <=> trans-Hex-2-enoyl-CoA. Hexanoyl-CoA + FAD <=> trans-Hex-2-enoyl-CoA + FADH2 (R04751, EC 1.3.3.6, 1.3.8.7). Catalysed by acyl-CoA oxidase: FVA74_02025; acyl-CoA dehydrogenase: FVA74_01560, FVA74_01730, FVA74_12255.
(22) trans-Hex-2-enoyl-CoA <=> (S)-Hydroxyhexanoyl-CoA. Reaction R04749. No gene is listed for this step.
(23) (S)-Hydroxyhexanoyl-CoA <=> 3-Oxohexanoyl-CoA. Reaction R04748. No gene is listed for this step.
(24) 3-Oxohexanoyl-CoA <=> Butanoyl-CoA + Acetyl-CoA. Acetyl-CoA + Butanoyl-CoA <=> CoA + 3-Oxohexanoyl-CoA (R01177, EC 2.3.1.16, 2.3.1.9). Catalysed by acetyl-CoA C-acetyltransferase: FVA74_03605, FVA74_12360; acetyl-CoA acyltransferase: FVA74_03615, FVA74_06765.
(25) Butanoyl-CoA <=> Crotonoyl-CoA. Butanoyl-CoA + FAD <=> FADH2 + Crotonoyl-CoA (R01175, EC 1.3.3.6, 1.3.8.7). Catalysed by acyl-CoA oxidase: FVA74_02025; acyl-CoA dehydrogenase: FVA74_01560, FVA74_01730, FVA74_12255.
(26) Crotonoyl-CoA <=> (S)-3-Hydroxybutanoyl-CoA. (S)-3-Hydroxybutanoyl-CoA <=> Crotonoyl-CoA + H2O (R03026, EC 4.2.1.150). Catalysed by short-chain-enoyl-CoA hydratase: FVA74_01580, FVA74_01745.
(27) (S)-3-Hydroxybutanoyl-CoA <=> Acetoacetyl-CoA. Reaction R01975. No gene is listed for this step.
(28) Acetoacetyl-CoA <=> Acetyl-CoA. 2 Acetyl-CoA <=> CoA + Acetoacetyl-CoA (R00238, EC 2.3.1.16, 2.3.1.9). Catalysed by acetyl-CoA C-acetyltransferase: FVA74_03605, FVA74_12360; acetyl-CoA acyltransferase: FVA74_03615, FVA74_06765.

## Heme biosynthesis, plants and bacteria, glutamate => heme (module M00121, partly present)
(1) L-Glutamate <=> L-Glutamyl-tRNA(Glu). tRNA(Glu) + L-Glutamate + ATP <=> L-Glutamyl-tRNA(Glu) + Diphosphate + AMP (R05578, EC 6.1.1.17). Catalysed by glutamyl-tRNA synthetase: FVA74_04515.
(2) L-Glutamyl-tRNA(Glu) <=> (S)-4-Amino-5-oxopentanoate. L-Glutamyl-tRNA(Glu) + NADPH + H+ <=> (S)-4-Amino-5-oxopentanoate + tRNA(Glu) + NADP+ (R04109, EC 1.2.1.70). Catalysed by glutamyl-tRNA reductase: FVA74_06105.
(3) (S)-4-Amino-5-oxopentanoate <=> 5-Aminolevulinate. 5-Aminolevulinate <=> (S)-4-Amino-5-oxopentanoate (R02272, EC 5.4.3.8). Catalysed by glutamate-1-semialdehyde 2,1-aminomutase: hemL (FVA74_06065), FVA74_11425.
(4) 5-Aminolevulinate <=> Porphobilinogen. 2 5-Aminolevulinate <=> Porphobilinogen + 2 H2O (R00036, EC 4.2.1.24). Catalysed by porphobilinogen synthase: hemB (FVA74_06070).
(5) Porphobilinogen <=> Hydroxymethylbilane. 4 Porphobilinogen + H2O <=> Hydroxymethylbilane + 4 Ammonia (R00084, EC 2.5.1.61). Catalysed by hydroxymethylbilane synthase: hemC (FVA74_06080).
(6) Hydroxymethylbilane <=> Uroporphyrinogen III. Hydroxymethylbilane <=> Uroporphyrinogen III + H2O (R03165, EC 4.2.1.75). Catalysed by uroporphyrinogen-III synthase: FVA74_06075, FVA74_08520, FVA74_13260.
(7) Uroporphyrinogen III <=> Coproporphyrinogen III. Uroporphyrinogen III <=> Coproporphyrinogen III + 4 CO2 (R03197, EC 4.1.1.37). Catalysed by uroporphyrinogen decarboxylase: hemE (FVA74_06100).
(8) Coproporphyrinogen III <=> Protoporphyrinogen IX. Reaction R03220 or R06895. No gene is listed for this step.
(9) Protoporphyrinogen IX <=> Protoporphyrin. Protoporphyrinogen IX + 3 Oxygen <=> Protoporphyrin + 3 Hydrogen peroxide (R03222, EC 1.3.3.4). Catalysed by protoporphyrinogen/coproporphyrinogen III oxidase: FVA74_06095.
(10) Protoporphyrin <=> Heme. Protoporphyrin + Fe2+ <=> Heme + 2 H+ (R00310, EC 4.98.1.1). Catalysed by protoporphyrin/coproporphyrin ferrochelatase: FVA74_06085.

## Catechol meta-cleavage, catechol => acetyl-CoA / 4-methylcatechol => propanoyl-CoA (module M00569, partly present)
(1) Catechol <=> 2-Hydroxymuconate semialdehyde. Catechol + Oxygen <=> 2-Hydroxymuconate semialdehyde (R00816, EC 1.13.11.2). Catalysed by catechol 2,3-dioxygenase: FVA74_01845.
(2) 2-Hydroxymuconate semialdehyde <=> 2-Hydroxymuconate. Reaction R02762. No gene is listed for this step.
